AGORA 1.03 Bifidobacterium longum longum BBMN68: Reactions with no subsystem
Organism: Bifidobacterium longum longum BBMN68
3 reactions and 9 genes.

1. ATP synthase (four protons for one ATP)
   ADP [cytosol] + 4 proton [extracellular space] + hydrogenphosphate [cytosol] -> ATP [cytosol] + Water [cytosol] + 3 proton [cytosol]
   Genes: 890402.8.peg.1158 and 890402.8.peg.1156 and 890402.8.peg.1157 and 890402.8.peg.1153 and 890402.8.peg.1154 and 890402.8.peg.1155 and 890402.8.peg.1159 and 890402.8.peg.1152

2. ferredoxin oxidoreductase
   Reduced ferredoxin + Nicotinamide adenine dinucleotide phosphate <-> Oxidized ferredoxin + proton + Nicotinamide adenine dinucleotide phosphate - reduced  (cytosol)
   Genes: 890402.8.peg.1321

3. biomass345
   0.0030965 10-Formyltetrahydrofolate + 0.0030965 2-Demethylmenaquinone 8 + 0.0030965 5-Methyltetrahydrofolate + 0.0030965 acyl carrier protein + 0.025011 Peptidoglycan polymer (n subunits) + 0.0030965 Adenosylcobalamin + 0.42793 L-alanine + 0.0030965 S-Adenosyl-L-methionine + 0.2467 L-argininium(1+) + 0.20083 L-asparagine + 0.20083 L-aspartate(1-) + 40.1102 ATP + 0.0030965 calcium(2+) + 0.0030965 Chloride + 0.010648 cardiolipin (tetraoctadecanoyl, n-C18:0) + 0.010648 cardiolipin (14-methyl-hexadecanoyl, anteiso-C17) + 0.010648 cardiolipin (15-methyl-hexadecanoyl, iso-C17) + 0.0030965 Coenzyme A + 0.0030965 Co2+ + 0.025011 core oligosaccharide lipid A + 0.084104 CTP + 0.0030965 Cu2+ + 0.076146 L-cysteine + 0.016021 dATP + 0.016021 dCTP + 0.016021 dGTP + DNA replication + 0.016021 dTTP + 0.0030965 Flavin adenine dinucleotide oxidized + 0.0030965 Fe2+ + 0.0030965 Fe3+ + 0.21909 L-glutamine + 0.21909 L-glutamate(1-) + 0.50987 Glycine + 0.0030965 Reduced glutathione + 0.13541 GTP + 35.5403 Water + 0.079264 L-histidine + 0.2418 L-isoleucine + 0.0030965 potassium + 0.37539 L-leucine + 0.28544 L-lysinium(1+) + 0.1278 L-methionine + 0.0030965 magnesium + 0.0030965 Mn2+ + 0.0030965 Menaquinone 8 + 0.0030965 Nicotinamide adenine dinucleotide + 0.0030965 Nicotinamide adenine dinucleotide phosphate + 0.010648 phosphatidylethanolamine (dioctadecanoyl, n-C18:0) + 0.010648 Phosphatidylethanolamine (14-methyl-hexadecanoyl, anteiso-C17) + 0.010648 Phosphatidylethanolamine (15-methyl-hexadecanoyl, iso-C17) + 0.010648 Phosphatidylglycerol (dioctadecanoyl, n-C18:0) + 0.010648 Phosphatidylglycerol (14-methyl-hexadecanoyl, anteiso-C17) + 0.010648 Phosphatidylglycerol (15-methyl-hexadecanoyl, iso-C17) + 0.15452 L-phenylalanine + 0.0030965 Protoheme + 0.18435 L-proline + Protein biosynthesis + 0.0030965 Putrescine + 0.0030965 Pyridoxal 5-phosphate + 0.0030965 Ubiquinone-8 + 0.0030965 Riboflavin + RNA transcription + 0.17946 L-serine + 0.0030965 Siroheme + 0.0030965 sulfate + 0.0030965 Spermidine + 0.0030965 5,6,7,8-Tetrahydrofolate + 0.0030965 Thiamine diphosphate + 0.21107 L-threonine + 0.047202 L-tryptophan + 0.12068 L-tyrosine + 0.025011 Undecaprenyl diphosphate + 0.090832 UTP + 0.35223 L-valine + 0.0030965 Zinc -> 0.025011 Peptidoglycan polymer (n-1 subunits) + 40 ADP + 0.0030965 apoprotein + Produced biomass + 0.0030965 Cobinamide + 0.0030965 5,6-Dimethylbenzimidazole + 40 proton + 39.9969 hydrogenphosphate + 0.4846 Diphosphate  (cytosol)

Genes: 890402.8.peg.1158, 890402.8.peg.1156, 890402.8.peg.1157, 890402.8.peg.1153, 890402.8.peg.1154, 890402.8.peg.1155, 890402.8.peg.1159, 890402.8.peg.1152, 890402.8.peg.1321